SRR9206372.asm1 (Gibbons-Lab/2021_microbiome_course_data): Methylglyoxal Metabolism
Organism: an organism or community that the file does not name
5 reactions and 7 genes.
The model file names no subsystems; reactions are grouped by the subsystem or pathway that their identifiers have in BiGG, VMH, KEGG or MetaCyc, so a group may be only a fragment of its pathway.

reaction | equation | compartment | EC | gene rule | PMID
GLYOX: Hydroxyacylglutathione hydrolase | H2O + (R)-S-Lactoylglutathione → Reduced glutathione + H+ + D-Lactate | cytosol | 3.1.2.6 | k141_24_239 | -
MGSA: Methylglyoxal synthase | Dihydroxyacetone phosphate → Methylglyoxal + Phosphate | cytosol | 4.2.3.3 | k141_16_214 (can also be spontaneous) | -
ALR2: Aldose reductase (methylglyoxal) | H+ + Methylglyoxal + NADPH → Acetol cytosol + NADP+ | cytosol | 1.1.1.- | k141_16_114 or k141_24_117 or k141_24_238 or k141_48_95 | -
LALDO2x: D-Lactaldehyde:NAD+ 1-oxidoreductase | H+ + Methylglyoxal + NADH → D-Lactaldehyde + NAD+ | cytosol | 1.1.1.78, 1.1.1.79 | k141_16_114 or k141_48_95 | -
LCARR: Lacaldehyde reductase (R-propane-1,2-diol forming) | H+ + D-Lactaldehyde + NADH ⇌ (R)-Propane-1,2-diol + NAD+ | cytosol | 1.1.1.77 | k141_16_114 or k141_48_211 or k141_48_95 | -